One subsystem of Lactobacillus antri DSM 16041 (Tjmoutinho/Lactobacillus), a genome-scale metabolic model of Limosilactobacillus antri DSM 16041: 9 reactions and 6 genes.
The model file names no subsystems; reactions are grouped by the subsystem or pathway that their identifiers have in BiGG, VMH, KEGG or MetaCyc, so a group may be only a fragment of its pathway.

1. sn-Glycero-3-phosphocholine glycerophosphohydrolase, EC 3.1.4.2, 3.1.4.46
   H2O + Glycerophosphocholine → H+ + Glycerol-3-phosphate + Choline  (cytosol)
   Genes: 525309_._8_._peg_._1995

2. sn-Glycerol-3-phosphate:NADP+ 2-oxidoreductase, EC 1.1.1.94
   NADP + Glycerol-3-phosphate ⇌ NADPH + H+ + Glycerone-phosphate  (cytosol)
   Genes: 525309_._8_._peg_._162 or 525309_._8_._peg_._162

3. sn-Glycerol-3-phosphate:NAD+ 2-oxidoreductase, EC 1.1.1.8, 1.1.1.94
   NAD + Glycerol-3-phosphate ⇌ NADH + H+ + Glycerone-phosphate  (cytosol)
   Genes: 525309_._8_._peg_._162 or 525309_._8_._peg_._162

4. Acyl-CoA:glycerone-phosphate O-acyltransferase, EC 2.3.1.42
   Glycerone-phosphate + Acyl-CoA ⇌ CoA + Acylglycerone phosphate  (cytosol)
   Genes: 525309_._8_._peg_._1604

5. sn-Glycero-3-phosphoethanolamine glycerophosphohydrolase, EC 3.1.4.2, 3.1.4.46
   H2O + Glycerophosphoethanolamine ⇌ H+ + Glycerol-3-phosphate + Aminoethanol  (cytosol)
   Genes: 525309_._8_._peg_._1995

6. CTP:sn-glycerol-3-phosphate cytidylyltransferase, EC 2.7.7.39
   CTP + Glycerol-3-phosphate → PPi + CDPglycerol  (cytosol)

7. ethanolamine ammonia-lyase (acetaldehyde-forming), EC 4.3.1.7
   Aminoethanol ⇌ NH3 + Acetaldehyde  (cytosol)
   Genes: 525309_._8_._peg_._1031

8. ATP:choline phosphotransferase, EC 2.7.1.32
   ATP + Choline ⇌ ADP + H+ + Phosphocholine  (cytosol)
   Genes: 525309_._8_._peg_._1562

9. CTP:ethanolamine-phosphate cytidylyltransferase, EC 2.7.7.14
   CTP + Phosphoethanolamine ⇌ PPi + CDPethanolamine  (cytosol)
   Genes: 525309_._8_._peg_._661

Subsystem: Glycerophospholipid metabolism